Corynebacterium glutamicum (jmcamza/biotech-strains-gems): Redox Metabolism
Organism: Corynebacterium glutamicum
8 reactions and 11 genes.
The model file names no subsystems; reactions are grouped by the subsystem or pathway that their identifiers have in BiGG, VMH, KEGG or MetaCyc, so a group may be only a fragment of its pathway.

- Formaldehyde + H2O + NAD+ → Formate + 2 H+ + NADH in the cytosol. Aldehyde dehydrogenase  formaldehyde  NAD (EC 1.2.1.46), encoded by WP_003863269.1 or WP_038582318.1 or WP_038582770.1 or WP_038585837.1.
- ATP + CoA + Formate → AMP + Formyl-CoA + Diphosphate in the cytosol. FORMCOAL, no gene assigned.
- Formyl-CoA + H2O → CoA + Formate + H+ in the cytosol. Formyl coa hydrolase (EC 3.1.2.10), encoded by WP_011014521.1.
- Mycothiol (reduced) + Bimane → 2 H+ + Bimane conjugated mycothiol (mtb) in the cytosol. BMNMSHS, no gene assigned.
- ATP + L-Cysteine + 1D-myo-inositol 2-deoxy-D-glucopyranoside → AMP + 2 H+ + Diphosphate + Cys-1D-myo-inositol 2-deoxy-D-glucopyranoside in the cytosol. Cys-1D-myo-inositol 2-deoxy-D-glucopyranoside synthase, encoded by WP_011014417.1.
- 2 H+ [cytosol] + Menaquinol 8 [cytosol] + 0.5 O2 [cytosol] → H2O [cytosol] + Menaquinone 8 [cytosol] + 2 H+ [extracellular space]. CYTBD2, encoded by WP_038583534.1 and WP_038583537.1 and WP_038583540.1 and WP_080724188.1.
- NADP+ + 2 Mycothiol (reduced) ⇌ H+ + NADPH + Mycothiol (oxidized - dimer) in the cytosol. MYCTR, encoded by WP_038584500.1.
- Oxidized glutathione + 2 Mycothiol (reduced) ⇌ 2 Reduced glutathione + Mycothiol (oxidized - dimer) in the cytosol. MYCTR2, encoded by WP_038584500.1.